Organism: Bos taurus
Category: Metabolite Pathway / Metabolic
Propagated by homology from SMP0021208

## Summary
A triglyceride (TG, triacylglycerol, TAG, or triacylglyceride) is an ester derived from glycerol and three fatty acids. Triglycerides are the main constituents of body fat in humans and other animals, as well as vegetable fat. They are also present in the blood to enable the bidirectional transference of adipose fat and blood glucose from the liver, and are a major component of human skin oils. (Wikipedia) De novo biosynthesis of triglycerides is also known as the phosphatidic acid pathway, and it is mainly associated with the liver and adipose tissue. All membrane-localized enzymes are coloured dark green in the image. First, dihydroxyacetone phosphate (or glycerone phosphate) from glycolysis is used by the cytosolic enzyme glycerol-3-phosphate dehydrogenase [NAD(+)] to synthesize sn-glycerol 3-phosphate. Second, the mitochondrial outer membrane enzyme glycerol-3-phosphate acyltransferase esterifies an acyl-group to the sn-1 position of sn-glycerol 3-phosphate to form 1-acyl-sn-glycerol 3-phosphate (lysophosphatidic acid or LPA). The next three steps are localized to the endoplasmic reticulum membrane. The enzyme 1-acyl-sn-glycerol-3-phosphate acyltransferase converts LPA into phosphatidic acid (1,2-diacyl-sn-glycerol 3-phosphate) by esterifying an acyl-group to the sn-2 position of the glycerol backbone. Next, magnesium-dependent phosphatidate phosphatase catalyzes the conversion of phosphatidic acid into diacylglycerol. Last, the enzyme diacylglycerol O-acyltransferase synthesizes triacylglycerol from diacylglycerol and a fatty acyl-CoA.

## Reactions among these elements
1. Dihydroxyacetone phosphate + NADH => Glycerol 3-phosphate + NAD; catalysed by Glycerol-3-phosphate dehydrogenase [NAD(+)], cytoplasmic (GPD1)
2. Palmitoleyl-CoA + Glycerol 3-phosphate => Coenzyme A + LysoPA(16:1(9Z)/0:0); catalysed by Glycerol-3-phosphate acyltransferase (GNPAT), glycerol-3-phosphate acyltransferase
3. LysoPA(16:1(9Z)/0:0) + Pentadecanoyl-CoA => Coenzyme A + PA(16:1(9Z)/15:0); catalysed by 1-Acyl-sn-glycerol-3-phosphate acyltransferase
4. PA(16:1(9Z)/15:0) + Water => DG(16:1(9Z)/15:0/0:0) + Phosphate; catalysed by Phosphatidate phosphatase
5. DG(16:1(9Z)/15:0/0:0) + α-Linolenoyl-CoA => TG(16:1(9Z)/15:0/18:3(9Z,12Z,15Z)) + Coenzyme A; catalysed by Diacylglycerol O-acyltransferase

## Proteins
Glycerol-3-phosphate dehydrogenase [NAD(+)], cytoplasmic (GPD1, Q5EA88)

## Metabolites
Coenzyme A; DG(16:1(9Z)/15:0/0:0); Dihydroxyacetone phosphate; Glycerol 3-phosphate; Hydrogen Ion; LysoPA(16:1(9Z)/0:0); NAD; NADH; PA(16:1(9Z)/15:0); Palmitoleyl-CoA; Pentadecanoyl-CoA; Phosphate; TG(16:1(9Z)/15:0/18:3(9Z,12Z,15Z)); Water; α-Linolenoyl-CoA

## References
PMID 16305752, PMID 16276094, PMID 11860120, PMID 19393038, PMID 11827942, PMID 12077321

Pathway: De Novo Triacylglycerol Biosynthesis TG(16:1(9Z)/15:0/18:3(9Z,12Z,15Z)) (SMP0154446)